AGORA2 Salmonella enterica subsp enterica serovar Gallinarum str 287 91: Sulfur metabolism
Organism: Salmonella enterica subsp enterica serovar Gallinarum str 287 91
13 reactions and 21 genes.

reaction | equation | compartment | EC | gene rule | PMID
ACOASL: S-Alkyl-L-cysteine S-oxide alkyl-sulfenate-lyase | S-Alkyl-L-cysteine S-oxide ⇌ 2-aminoacrylic acid + Alkyl sulfenate | cytosol | - | WP_000130265.1 or SG_RS15385 | -
APSRmq: Adenosine phosphosulfate reductase (Menaquinol) | Menaquinol 8 + Phosphoadenosine phosphosulfate → 2 H+ + Menaquinone 8 + adenosine 3,5-bismonophosphate(4-) + Sulfite | cytosol | 1.8.4.8 | 550538.5.3014_12.peg | -
TGAAGST: 3-Phosphoadenylylsulfate:triglucosyl-1-O-alkyl-2-O-acylglycerol 6-sulfotransferase | alpha-D-Glucosyl-1,6-alpha-D-glucosyl-1,6-alpha-D-glucosyl-1,3-1-O- alkyl-2-O-acylglycerol + Phosphoadenosine phosphosulfate ⇌ 6-Sulfo-alpha-D-glucosyl-1,6-alpha-D-glucosyl-1,6-alpha-D-glucosyl- 1,3-1-O-alkyl-2-O-acylglycerol + H+ + adenosine 3,5-bismonophosphate(4-) | cytosol | - | WP_000899633.1 or WP_000460260.1 | -
SULRi: sulfite reductase (NADPH2) | 5 H+ + 3 NADPH + Sulfite → 3 H2O + Hydrogen sulfide + 3 NADP+ | cytosol | 1.8.1.2 | 550538.5.3015_14.peg or 550538.5.3016_15.peg | -
TSULST: Thiosulfate thiol sulfurtransferase | 2 Reduced glutathione + thiosulfate(2-) ⇌ Oxidized glutathione + Hydrogen sulfide + Sulfite | cytosol | - | WP_000143850.1 | -
THSFST: Thiosulfate Sulfurtransferase | hydrogen cyanide + thiosulfate(2-) ⇌ H+ + Sulfite + thiocyanate | cytosol | 2.8.1.1 | SG_RS19790 | -
H2O2OR: thiol-containing-reductant:hydroperoxide oxidoreductase | 2 Aryl thiol + Hydroperoxide ⇌ H2O + alcohol + Oxidized thiol-containing reductant (R-S-S-R) | cytosol | - | WP_000152297.1 or WP_001068675.1 | -
MESAAOR: 2-mercaptoethanesulfonate,acetoacetate:NADP+ oxidoreductase | Acetoacetate + Coenzyme M + NADP+ ⇌ CO2 + NADPH + 2-(2-Oxopropylthio)ethanesulfonate | cytosol | - | WP_000537407.1 | -
MPTGPH: S-Methyl-3-phospho-1-thio-D-glycerate phosphohydrolase | H2O + S-Methyl-3-phospho-1-thio-D-glycerate ⇌ H+ + S-Methyl-1-thio-D-glycerate + phosphate | cytosol | - | SG_RS20000 or WP_000359649.1 | -
SACALDACT: Sulfoacetaldehyde acetyltransferase | phosphate + Sulfoacetaldehyde → Acetyl phosphate + H+ + Sulfite | cytosol | 2.3.3.15 | WP_000132748.1 or SG_RS01905 | -
SADT2: Sulfate adenyltransferase | ATP + GTP + H2O + sulfate → 5-adenylyl sulfate(2-) + GDP + phosphate + Diphosphate | cytosol | 2.7.7.4 | (WP_000372384.1 or SG_RS14270) and SG_RS14265 | -
PAAMOR: AMP,sulfite:thioredoxin-disulfide oxidoreductase(adenosine-5-phosphosulfate-forming) | H2O + Phosphoadenosine phosphosulfate + Reduced thioredoxin → AMP + 2 H+ + phosphate + Sulfite + Oxidized thioredoxin | cytosol | 1.8.4.10 | SG_RS14325 and unknown gene | -
TRDRr: Thioredoxin reductase (EC 1.8.1.9) | H+ + NADPH + Oxidized thioredoxin ⇌ NADP+ + Reduced thioredoxin | cytosol | 1.8.1.9 | SG_RS04560 | -

Genes: WP_000130265.1, SG_RS15385, 550538.5.3014_12.peg, WP_000152297.1, WP_001068675.1, WP_000537407.1, SG_RS20000, WP_000359649.1, SG_RS14325, WP_000132748.1, SG_RS01905, WP_000372384.1, SG_RS14270, SG_RS14265, 550538.5.3015_14.peg, 550538.5.3016_15.peg, WP_000899633.1, WP_000460260.1, SG_RS19790, SG_RS04560, WP_000143850.1